Propanoate metabolism in Mycobacterium sp. KMS
Subsystem of KBase model GCF_000015405.1, a genome-scale metabolic model of Mycobacterium sp. KMS. It holds 8 reactions and 9 genes.
The model file names no subsystems; reactions are grouped by the subsystem or pathway that their identifiers have in BiGG, VMH, KEGG or MetaCyc, so a group may be only a fragment of its pathway.

1. 2-Methyl-3-oxopropanoate:NAD+ oxidoreductase (CoA-propanoylating) (rxn00671_c0), EC 1.2.1.27
   NAD + CoA + 3-Oxo-2-methylpropanoate ⇌ NADH + CO2 + Propionyl-CoA  (cytosol)
   Genes: MKMS_RS01785 or MKMS_RS05365

2. propanoyl-CoA:phosphate propanoyltransferase (rxn00670_c0), EC 2.3.1.-, 2.3.1.222, 2.3.1.8
   Phosphate + Propionyl-CoA ⇌ CoA + Propionyl phosphate  (cytosol)
   Genes: MKMS_RS02745

3. ATP:propanoate phosphotransferase (rxn00985_c0), EC 2.7.2.1, 2.7.2.15
   ATP + Propionate ⇌ ADP + Propionyl phosphate  (cytosol)
   Genes: MKMS_RS02750

4. Propanoate:CoA ligase (ADP-forming) (rxn00669_c0), EC 6.2.1.13
   ATP + CoA + Propionate ⇌ ADP + Phosphate + Propionyl-CoA  (cytosol)
   Genes: MKMS_RS22585 and MKMS_RS24465 and MKMS_RS21430

5. Propane-1,2-diol hydro-lyase (rxn01709_c0), EC 4.2.1.28
   1,2-Propanediol → H2O + Propanal  (cytosol)
   Genes: MKMS_RS25180

6. ATP:propanoate adenylyltransferase (rxn00986_c0), EC 6.2.1.1, 6.2.1.17
   PPi + Propionyladenylate → ATP + Propionate  (cytosol)
   Genes: MKMS_RS22585 and MKMS_RS24465 and MKMS_RS21430

7. Propionyladenylate:CoA propionyltransferase (rxn00675_c0), EC 6.2.1.1, 6.2.1.17
   CoA + Propionyladenylate → AMP + H+ + Propionyl-CoA  (cytosol)
   Genes: MKMS_RS22585 and MKMS_RS24465 and MKMS_RS21430

8. (2S,3R)-3-Hydroxybutane-1,2,3-tricarboxylate hydro-lyase (rxn03061_c0), EC 4.2.1.99
   Methylisocitrate ⇌ H2O + cis-2-Methylaconitate  (cytosol)
   Genes: MKMS_RS12405